Phenylalanine metabolism in Treponema succinifaciens (metagenomic species pangenome msp_0905c)
Subsystem of Gut microbiome atlas model msp_0905c, a genome-scale metabolic model of Treponema succinifaciens (metagenomic species pangenome msp_0905c). It holds 5 reactions.
The model file names no subsystems; reactions are grouped by the subsystem or pathway that their identifiers have in BiGG, VMH, KEGG or MetaCyc, so a group may be only a fragment of its pathway.

- NAD + CoA + Acetaldehyde => NADH + Acetyl-CoA + H+ in the cytosol. acetaldehyde:NAD+ oxidoreductase (CoA-acetylating) (EC 1.2.1.10), no gene assigned.
- 2-Oxoglutarate + L-Phenylalanine <=> L-Glutamate + Phenylpyruvate in the cytosol. L-Phenylalanine:2-oxoglutarate aminotransferase (EC 2.6.1.1, 2.6.1.1, 2.6.1.9, 2.6.1.5, 2.6.1.57, 2.6.1.58, 2.6.1.9), no gene assigned.
- S-Adenosyl-L-methionine + Caffeoyl-CoA => S-Adenosyl-homocysteine + H+ + Feruloyl-CoA in the cytosol. S-Adenosyl-L-methionine:caffeoyl-CoA 3-O-methyltransferase (EC 2.1.1.104), no gene assigned.
- NADH + H+ + (E)-Cinnamate => NAD + Phenylpropanoate in the cytosol. Phenylpropanoate:NAD+ delta2-oxidoreductase (EC 1.3.1.31), no gene assigned.
- ATP + CoA + PACT => PPi + AMP + Phenylacetyl-CoA in the cytosol. Phenylacetate:CoA ligase (EC 6.2.1.30), no gene assigned.